MegaModel for ASV00053 from 10 GCFs (ModelSEED/ProjectNotebooks), a genome-scale metabolic model of an organism or community that the file does not name: subsystems with one or two reactions
The model file names no subsystems; reactions are grouped by the subsystem or pathway that their identifiers have in BiGG, VMH, KEGG or MetaCyc, so a group may be only a fragment of its pathway.

Benzoate degradation
- 2-Hydroxymuconate ⇌ 4-Oxalocrotonate in the cytosol. 4-oxalocrotonate tautomerase (EC 5.3.2.6), encoded by SPAF_RS05260.

Tyrosine metabolism
- 3,4-Dihydroxymandelaldehyde + proton + Nicotinamide adenine dinucleotide - reduced ⇌ 3,4-Dihydroxyphenylethyleneglycol + Nicotinamide adenine dinucleotide in the cytosol. 3, 4-Dihydroxyphenylethyleneglycol:NAD+ Oxidoreductase (EC 1.1.1.1), encoded by SPAF_RS08605 or SPAF_RS07855 or SPAF_RS00965 or WP_013904410.1 or SPAF_RS00400.

Purine catabolism
- 5-amino-1-(5-phospho-D-ribosyl)imidazole-4-carboxylate + proton → 5-amino-1-(5-phospho-D-ribosyl)imidazole + Carbon dioxide in the cytosol. 5aizc decarboxylase (EC 4.1.1.21), encoded by (SPAF_RS00300 and SPAF_RS00305) or SPAF_RS00305 or SPAF_RS00300.

Energy Production and Conversion
- Water + Salicin 6-phosphate → beta-D-glucose 6-phosphate + 2-(Hydroxymethyl)phenol in the cytosol. Salicin 6 phosphate glucohydrolase (EC 3.2.1.86), encoded by WP_014712846.1 or WP_014713868.1 or SPAF_RS08710 or WP_014712846.1 or SPAF_RS08710 or WP_014713868.1.
- proton + Pyruvate + Thiamine diphosphate → Carbon dioxide + Hydroxy ethyl Thiamin diphosphate in the cytosol. pyruvatethiamin diphosphate acetaldehydetransferase (EC 2.2.1.6), encoded by (SPAF_RS02700 or WP_003010242.1) and SPAF_RS02695.

Murein Recycling
- N-acetyl-D-glucosamine + ATP → N-acetyl-D-glucosamine 6-phosphate(2-) + ADP + proton in the cytosol. N-Acetylglucosamine Kinase (EC 2.7.1.59), no gene assigned.

Carbohydrate Metabolism
- (S)-2-Acetolactate + proton → (R)-Acetoin + Carbon dioxide in the cytosol. acetolactate decarboxylase (EC 4.1.1.5), encoded by SPAF_RS07095 or WP_014713604.1.

Amino Acid Metabolism
- (S)-2-Acetolactate + Thiamine diphosphate ⇌ Hydroxy ethyl Thiamin diphosphate + Pyruvate in the cytosol. 2-Acetolactate pyruvate-lyase (carboxylating) (EC 2.2.1.6), encoded by 1114965.3.492_6.peg or 1114965.3.493_7.peg.
- L-alanine + Water + Nicotinamide adenine dinucleotide → proton + Nicotinamide adenine dinucleotide - reduced + Ammonium + Pyruvate in the cytosol. L-alanine dehydrogenase (EC 1.4.1.1), encoded by 1114965.3.1455.peg.

Vitamin B12 metabolism
- Adenosyl cobinamide + GTP → Adenosyl cobinamide phosphate + GDP + proton in the cytosol. Adenosyl cobinamide kinase (GTP) (EC 2.7.1.156), no gene assigned.

Ubiquinone and other terpenoid-quinone biosynthesis
- Menaquinone 7 + S-Adenosyl-L-homocysteine + proton → 2-Demethylmenaquinone 7 + S-Adenosyl-L-methionine in the cytosol. S-adenosylmethione:2-demthylmenaquinone methyltransferase (menaquinone 7), reversed (EC 2.1.1.163), no gene assigned.

Phenylalanine, tyrosine and tryptophan biosynthesis
- chorismate + Ammonium → anthranilate + Water + proton + Pyruvate in the cytosol. anthranilate synthase 2 (EC 4.1.3.27), encoded by SPAF_RS00635 and SPAF_RS00630.
- N-(5-Phospho-D-ribosyl)anthranilate ⇌ 1-(2-Carboxyphenylamino)-1-deoxy-D-ribulose 5-phosphate in the cytosol. phosphoribosylanthranilate isomerase (EC 5.3.1.24), encoded by 1114965.3.108_6.peg.

Glycine, serine, alanine, and threonine metabolism
- L-aspartate + ATP → 4-Phospho-L-aspartate + ADP in the cytosol. aspartate kinase, irreversible, encoded by 1114965.3.147.peg.
- L-homoserine + Nicotinamide adenine dinucleotide ⇌ L-Aspartate 4-semialdehyde + proton + Nicotinamide adenine dinucleotide - reduced in the cytosol. homoserine dehydrogenase (NADH) (EC 1.1.1.3), encoded by 1114965.3.1238.peg.

Respiration
- ADP [cytosol] + 4 proton [extracellular space] + hydrogenphosphate [cytosol] → ATP [cytosol] + Water [cytosol] + 3 proton [cytosol]. ATP synthase (four protons for one ATP) (EC 3.6.3.14), encoded by SPAF_RS03910 and unknown genes and SPAF_RS03915 and SPAF_RS03895 and SPAF_RS03900 and unknown gene and SPAF_RS03905.
- 2 Fe2+ + proton + Nicotinamide adenine dinucleotide ⇌ 2 Fe3+ + Nicotinamide adenine dinucleotide - reduced in the cytosol. Fe2 NAD oxidoreductase, encoded by SPAF_RS09750.

Biotin metabolism
- Holocarboxylase (biotin covalent bound to Lys residue of apoC) + ATP + Bicarbonate → ADP + Carboxybiotin-carboxyl-carrier protein + proton + hydrogenphosphate in the cytosol. biotin-carboxyl-carrier-protein:carbon-dioxide ligase (ADP-forming), encoded by (SPAF_RS06700 and SPAF_RS00915 and SPAF_RS00925 and unknown gene) or WP_041826162.1.

Nitrogen metabolism
- ATP + Carbon dioxide + Ammonium ⇌ ADP + Carbamoyl phosphate + 2 proton in the cytosol. Carbamate kinase (EC 2.7.2.2), encoded by SPAF_RS03755 or WP_003011576.1.
- Carbon dioxide + Water ⇌ proton + Bicarbonate in the cytosol. Carboxylic Acid Dissociation (EC 4.2.1.1), encoded by SPAF_RS09550 or WP_041826484.1.

Transport, Inner Membrane
- cellobiose [extracellular space] + Phosphoenolpyruvate [cytosol] → 6-Phospho-beta-D-glucosyl-(1,4)-D-glucose [cytosol] + Pyruvate [cytosol]. cellobiose transport via PEPPyr PTS, encoded by (SPAF_RS01935 and (SPAF_RS03460 or SPAF_RS01945)) or SPAF_RS01940.

Other Amino Acid Metabolism
- Choline + Nicotinamide adenine dinucleotide → betaine aldehyde + proton + Nicotinamide adenine dinucleotide - reduced in the cytosol. choline dehydrogenase (EC 1.1.1.-, 1.1.1.1), encoded by SPAF_RS00400 or SPAF_RS07855 or SPAF_RS08605 or WP_013904410.1 or SPAF_RS00965.

Coenzymes and prosthetic groups
- 2-Demethylmenaquinone 7 + Carbon dioxide + Nicotinamide adenine dinucleotide - reduced + Diphosphate → all-trans-Heptaprenyl diphosphate + 1,4-Dihydroxy-2-naphthoate + Nicotinamide adenine dinucleotide in the cytosol. 1,4-dihydroxy-2-naphthoate polyprenyltransferase (EC 2.5.1.74), no gene assigned.

Folate biosynthesis
- Dihydroneopterin → 2-Amino-4-hydroxy-6-hydroxymethyl-7,8-dihydropteridine + glycolaldehyde in the cytosol. dihydroneopterin aldolase (EC 4.1.2.25), encoded by 1114965.3.288_7.peg.
- 2-Amino-4-hydroxy-6-hydroxymethyl-7,8-dihydropteridine + 4-Aminobenzoate → Dihydropteroate + Water in the cytosol. dihydropteroate synthase (EC 2.5.1.15), encoded by WP_003019077.1 or SPAF_RS01645 or WP_041826281.1.

Tetrahydrobiopterin
- 6,7-dihydrobiopterin + proton + Nicotinamide adenine dinucleotide - reduced → 5,6,7,8-tetrahydrobiopterin + Nicotinamide adenine dinucleotide in the cytosol. 6, 7-Dihydropteridine Reductase (EC 1.5.1.34), encoded by SPAF_RS06265.

Heme synthesis
- Fe2+ + Protoporphyrin → Protoheme + 2 proton in the cytosol. Ferrochelatase, Cytosol, encoded by SPAF_RS08610.

Porphyrin and chlorophyll metabolism
- 4 Fe2+ + 4 proton + O2 → 4 Fe3+ + 2 Water in the cytosol. Ferroxidase (EC 1.16.3.1), encoded by SPAF_RS09750.

Citric Acid Cycle
- 2-Demethylmenaquinol 8 + Fumarate → 2-Demethylmenaquinone 8 + Succinate in the cytosol. fumarate reductase (EC 1.3.99.1), encoded by unknown genes and (SPAF_RS06795 or SPAF_RS04500) and unknown genes.
- ITP(3-) + Oxaloacetate → Carbon dioxide + IDP(3-) + Phosphoenolpyruvate in the cytosol. ITP oxaloacetate carboxy lyase adding ITP phosphoenolpyruvate forming, irreversible, encoded by WP_014713281.1 or SPAF_RS05135.

N-Glycan biosynthesis
- Farnesyl diphosphate + Isopentenyl diphosphate → trans,trans,cis-Geranylgeranyl diphosphate + Diphosphate in the cytosol. Farnesyltranstransferase (Trans, Trans, Cis-Geranylgeranyl Diphosphate-Generating) (EC 2.5.1.-), encoded by SPAF_RS02115.

Teichoic acid biosynthesis
- CTP + Glycerol 3-phosphate + proton → CDPglycerol + Diphosphate in the cytosol. glycerol-3-phosphate cytidylyltransferase (EC 2.7.7.39), no gene assigned.
- all-trans-Hexaprenyl diphosphate + Isopentenyl diphosphate → all-trans-Heptaprenyl diphosphate + Diphosphate in the cytosol. trans-hexaprenyltranstransferase (EC 2.5.1.30), no gene assigned.

Purine synthesis
- ATP + Glycine + 5-Phospho-beta-D-ribosylamine → ADP + N1-(5-Phospho-D-ribosyl)glycinamide + proton + hydrogenphosphate in the cytosol. phosphoribosylglycinamide synthetase (EC 6.3.4.13), encoded by 1114965.3.37.peg.
- N1-(5-Phospho-D-ribosyl)glycinamide + 10-Formyltetrahydrofolate → N2-Formyl-N1-(5-phospho-D-ribosyl)glycinamide + proton + 5,6,7,8-Tetrahydrofolate in the cytosol. phosphoribosylglycinamide formyltransferase, irreversible (EC 2.1.2.2), encoded by 1114965.3.33_3.peg.

One carbon pool by folate
- S-Aminomethyldihydrolipoylprotein + 5,6,7,8-Tetrahydrofolate → Dihydrolipolprotein + 5,10-Methylenetetrahydrofolate + Ammonium in the cytosol. glycine cleavage complex (EC 2.1.2.10), encoded by SPAF_RS00275 or WP_014712618.1.

Glycine and Serine Metabolism
- O-Phospho-L-serine + Water → hydrogenphosphate + L-serine in the cytosol. Phosphoserine Phosphatase (L-Serine) (EC 3.1.3.3), encoded by 1114965.3.1364_4.peg.
- L-serine + 5,6,7,8-Tetrahydrofolate ⇌ Glycine + Water + 5,10-Methylenetetrahydrofolate in the cytosol. Glycine Hydroxymethyltransferase, Reversible (EC 2.1.2.1), encoded by 1114965.3.993.peg.

Lipopolysaccharide biosynthesis
- Sucrose + hydrogenphosphate ⇌ D-Fructose + D-Glucose 1-phosphate in the cytosol. Glucosyltransferase IV, reversible (EC 2.4.1.-), encoded by SPAF_RS06665 or WP_041826365.1.
- dTDP-4-dehydro-6-deoxy-L-mannose(2-) + proton + Nicotinamide adenine dinucleotide phosphate - reduced ⇌ dTDP-L-rhamnose + Nicotinamide adenine dinucleotide phosphate in the cytosol. dTDP-4-dehydrorhamnose reductase, reversible (EC 1.1.1.133), encoded by SPAF_RS04270 or SPAF_RS04270.

Glutamate metabolism
- ATP + L-glutamate + Ammonium → ADP + L-glutamine + proton + hydrogenphosphate in the cytosol. Glutamine Synthetase (EC 6.3.1.2), encoded by 1114965.3.1810_18.peg.
- L-glutamate + Water + Nicotinamide adenine dinucleotide phosphate ⇌ 2-Oxoglutarate + proton + Nicotinamide adenine dinucleotide phosphate - reduced + Ammonium in the cytosol. glutamate dehydrogenase (NADP) (EC 1.4.1.4), encoded by 1114965.3.1720_8.peg.

Peptidoglycan biosynthesis
- Undecaprenyl-diphospho-N-acetylmuramoyl-(N-acetylglucosamine)-L-ala-D-glu-meso-2,6-diaminopimeloyl-D-ala-D-ala + ATP + Ammonium → Undecaprenyl-diphospho-N-acetylmuramoyl-(N-acetylglucosamine)-L-alanyl-D-glutaminyl-meso-2,6-diaminopimeloyl-D-alanyl-D-alanine + ADP + proton + hydrogenphosphate in the cytosol. glutamine synthetase (uaagmda) (EC 6.3.1.2), encoded by SPAF_RS09300.

Methylglyoxal Metabolism
- (R)-S-lactoylglutathionate(1-) + Water → Reduced glutathione + D-lactate + proton in the cytosol. Hydroxyacylglutathione Hydrolase (EC 3.1.2.6), encoded by SPAF_RS07175.
- methylglyoxal + Reduced glutathione → (R)-S-lactoylglutathionate(1-) in the cytosol. Lactoylglutathione Lyase (EC 4.4.1.5), encoded by SPAF_RS04245 or WP_003006623.1 or WP_003017645.1.

Alternate Carbon and Nitrogen source, Dipeptide Metabolism
- Glycylphenylalanine + Water ⇌ L-phenylalanine + Glycine in the cytosol. Hydrolysis of Glycylphenylalanine (EC 3.4.11.2), encoded by SPAF_RS04395 or WP_013903404.1 or SPAF_RS08380.

Glutathione metabolism
- Hydrogen peroxide + 2 Reduced glutathione → Oxidized glutathione + 2 Water in the cytosol. Glutathione Peroxidase (EC 1.11.1.9), encoded by WP_014713578.1 or WP_014713578.1.
- 2 Reduced glutathione + Nicotinamide adenine dinucleotide phosphate ⇌ Oxidized glutathione + proton + Nicotinamide adenine dinucleotide phosphate - reduced in the cytosol. glutathione disulfide reductase (EC 1.8.1.7), encoded by SPAF_RS07285.

Terpenoid backbone biosynthesis
- all-trans-Heptaprenyl diphosphate + Isopentenyl diphosphate → all-trans-Octaprenyl diphosphate + Diphosphate in the cytosol. all-trans-Heptaprenyltransferase (EC 2.5.1.90), no gene assigned.
- Farnesyl diphosphate + 3 Isopentenyl diphosphate → all-trans-Hexaprenyl diphosphate + 3 Diphosphate in the cytosol. Hexaprenyl-pyrophosphate-synthase (EC 2.5.1.83), no gene assigned.

Cholesterol metabolism
- Coenzyme A + proton + Hydroxymethylglutaryl-CoA ⇌ Acetoacetyl-CoA + Acetyl-CoA + Water in the cytosol. Hydroxymethylglutaryl CoA synthase (EC 2.3.3.10), encoded by WP_014713911.1 or SPAF_RS08945.

Lipopolysaccharide Biosynthesis / Recycling
- 3-Deoxy-D-manno-2-octulosonate + CTP → CMP-3-deoxy-D-manno-octulosonate + Diphosphate in the cytosol. 3-deoxy-manno-octulosonate cytidylyltransferase (EC 2.7.7.38), encoded by SPAF_RS02120 or WP_041818427.1.

Phenylalanine metabolism
- L-Arogenate + Oxaloacetate ⇌ L-aspartate + Prephenate in the cytosol. L-arogenate:2-oxoglutarate aminotransferase (EC 2.6.1.57), encoded by 1114965.3.1156_21.peg or 1114965.3.25_18.peg.
- proton + L-phenylalanine → 2-phenylethanamine + Carbon dioxide in the cytosol. L-Phenylalanine Carboxy-Lyase (EC 4.1.1.28, 4.1.1.53), encoded by WP_014713627.1 or SPAF_RS07240.

Inositol phosphate metabolism
- 1D-myo-inositol 3-phosphate(2-) + Water → myo-inositol + hydrogenphosphate in the cytosol. Myo-Inositol 3-Phosphatase (EC 3.1.3.25), encoded by SPAF_RS04160.
- 1D-myo-inositol 4-phosphate(2-) + Water → myo-inositol + hydrogenphosphate in the cytosol. Myo-Inositol 4-Phosphatase (EC 3.1.3.25), encoded by SPAF_RS04160.

Nucleotides and nucleic acids
- dTTP + Nicotinamide adenine dinucleotide → dTDP + proton + Nicotinamide adenine dinucleotide phosphate in the cytosol. NAD kinase (dTTP) (EC 2.7.1.23), encoded by SPAF_RS05090.

Nicotinate and nicotinamide metabolism
- Nicotinate + proton + 5-Phospho-alpha-D-ribose 1-diphosphate → Nicotinate D-ribonucleotide + Diphosphate in the cytosol. NAPRTase (EC 2.4.2.11), encoded by SPAF_RS01150 or WP_041826189.1.

Sphingolipid metabolism
- GT1b + Water → GD1b + N-acetylneuraminate in the cytosol. Sialidase, Cytosol (Neu2), encoded by SPAF_RS02015.

Vitamin B2 metabolism
- Water + NMN → hydrogenphosphate + N-Ribosylnicotinamide in the cytosol. 5-Nucleotidase (dTMP) (EC 3.1.3.35, 3.1.3.5, 3.1.3.89), encoded by WP_041826509.1 or SPAF_RS08475 or WP_041826438.1.

Valine, leucine and isoleucine degradation
- 4-methyl-2-oxopentanoate + Coenzyme A + Nicotinamide adenine dinucleotide ⇌ Carbon dioxide + Isovaleryl-CoA + Nicotinamide adenine dinucleotide - reduced in the cytosol. 2-oxoisovalerate dehydrogenase (acylating; 4-methyl-2-oxopentaoate) (EC 1.2.1.25), no gene assigned.
- 3-methyl-2-oxopentanoate + Coenzyme A + Nicotinamide adenine dinucleotide → 2-methylbutanoyl-CoA(4-) + Carbon dioxide + Nicotinamide adenine dinucleotide - reduced in the cytosol. 2-oxoisovalerate dehydrogenase (acylating; 3-methyl-2-oxopentanoate) (EC 1.2.1.25), no gene assigned.

Gluconeogenesis
- S-Acetyldihydrolipoamide + Coenzyme A ⇌ dihydrolipoamide + Acetyl-CoA in the cytosol. pyruvate dehydrogenase (dihydrolipoamide) reversible (EC 2.3.1.12), encoded by SPAF_RS05415.

Anaplerotic Reactions
- Water + Diphosphate → proton + 2 hydrogenphosphate in the cytosol. Inorganic Diphosphatase (EC 3.6.1.1), encoded by WP_041826413.1 or SPAF_RS07790.

Central Metabolism
- ATP + hydrogenphosphate + Pyruvate → AMP + proton + Phosphoenolpyruvate + Diphosphate in the cytosol. Pyruvate,phosphate dikinase. (EC 2.7.9.1), encoded by SPAF_RS06435 or WP_041826354.1.

CoA Biosynthesis
- D-4-Phosphopantothenate + ATP + L-cysteine → N-((R)-4-Phosphopantothenoyl)-L-cysteine + AMP + proton + Diphosphate in the cytosol. Phosphopantothenate-Cysteine Ligase (EC 6.3.2.-, 6.3.2.5), encoded by SPAF_RS05140.

VITAMIN A METABOLISM
- All-trans-Retinol + Nicotinamide adenine dinucleotide ⇌ All-trans-Retinal + proton + Nicotinamide adenine dinucleotide - reduced in the cytosol. Retinol Dehydrogenase (All-Trans) (EC 1.1.1.1, 1.1.1.105), encoded by WP_013904410.1 or SPAF_RS00965 or SPAF_RS07855 or SPAF_RS08605 or SPAF_RS00400.

LIPOATE METABOLISM
- Lipoate + ATP ⇌ lipoyl-AMP(1-) + Diphosphate in the cytosol. RE1944 (EC 2.3.1.65), encoded by SPAF_RS05405.

PEP-dependent transporter
- Phosphoenolpyruvate [cytosol] + D-glucitol [extracellular space] → D-Sorbitol 6-phosphate [cytosol] + Pyruvate [cytosol]. D sorbitol transport via PEPPyr PTS, encoded by SPAF_RS03850 and unknown genes.

Selenoamino acid metabolism
- Se-Adenosylselenohomocysteine + Water → Selenohomocysteine + Adenosine in the cytosol. Se-Adenosylselenohomocysteine Hydrolase (EC 3.3.1.1), encoded by SPAF_RS02985 or WP_014713789.1 or WP_013903188.1.

ROS Detoxification
- 2 superoxide + 2 proton → Hydrogen peroxide + O2 in the cytosol. Superoxide Dismutase (EC 1.15.1.1), encoded by SPAF_RS03725.

Cofactor biosynthesis: Thiamine (B1)
- Adenylyl-[ThiS protein] + S-sulfanylcysteine-[IscS protein] + Nicotinamide adenine dinucleotide phosphate - reduced ⇌ HS-[IscS protein] + Thiocarboxy-[ThiS protein] + AMP + Nicotinamide adenine dinucleotide phosphate in the cytosol. tRNA uracil 4-sulfurtransferase, encoded by 1114965.3.1223_15.peg.

Cofactor and Prosthetic Group Metabolism
- Hydrogen peroxide + Reduced thioredoxin → 2 Water + Oxidized thioredoxin in the cytosol. hydrogen peroxide reductase (thioredoxin) (EC 1.11.1.7), encoded by WP_041826525.1 or SPAF_RS06560.

Thiamine metabolism
- ATP + Thiamin → AMP + proton + Thiamine diphosphate in the cytosol. Thiamin Pyrophosphokinase (Ec 2.7.6.2), encoded by SPAF_RS09370.
- Water + Thiamin → 4-Amino-5-hydroxymethyl-2-methylpyrimidine + 4-Methyl-5-(2-hydroxyethyl)-thiazole + proton in the cytosol. thiaminase (EC 3.5.99.2), encoded by WP_003017792.1 or SPAF_RS03780.

Sulfur metabolism
- proton + Nicotinamide adenine dinucleotide phosphate - reduced + Oxidized thioredoxin ⇌ Nicotinamide adenine dinucleotide phosphate + Reduced thioredoxin in the cytosol. Thioredoxin reductase (EC 1.8.1.9), encoded by SPAF_RS07870 or SPAF_RS01145 or SPAF_RS09575 or SPAF_RS09545 or SPAF_RS04030.
- 2 Reduced glutathione + thiosulfate(2-) ⇌ Oxidized glutathione + Hydrogen sulfide + Sulfite in the cytosol. Thiosulfate thiol sulfurtransferase, encoded by SPAF_RS05070 or WP_003015156.1 or WP_014713272.1 or WP_014712954.1.

Pyrimidine metabolism
- ITP(3-) + Uridine → proton + IDP(3-) + UMP in the cytosol. uridine kinase (ITP:Uridine) (EC 2.7.1.48), encoded by SPAF_RS06785 or WP_003014641.1.

CoA Catabolism
- N-[(R)-pantothenoyl]-L-cysteinate + ATP ⇌ N-((R)-4-Phosphopantothenoyl)-L-cysteine + ADP + proton in the cytosol. ATP:Pantothenate 4-Phosphotransferase (EC 2.7.1.33), encoded by SPAF_RS06215.

Bile acid synthesis
- 5beta-cholestane-3alpha,7alpha,26-triol + Nicotinamide adenine dinucleotide ⇌ 3alpha,7alpha-dihydroxy-5beta-cholestan-26-al + proton + Nicotinamide adenine dinucleotide - reduced in the cytosol. Alcohol Dehydrogenase Bile Acid Biosynthesis, encoded by SPAF_RS00400 or SPAF_RS08605 or SPAF_RS07855 or SPAF_RS00965 or WP_013904410.1.